A KEGG organism pathway
Organism: Halomonas campaniensis (Prokaryotes > Bacteria > other Gammaproteobacteria > Halomonas) (part 2 of 3)
The steps and any description are KEGG's general ones. This genome's genes are matched to them by orthology.

## Further reactions
  Propanoyl-CoA + Acetyl-CoA <=> 2-Methylacetoacetyl-CoA. Propanoyl-CoA + Acetyl-CoA <=> CoA + 2-Methylacetoacetyl-CoA (R00927, EC 2.3.1.16). Catalysed by acetyl-CoA acyltransferase: FF32_07595, fadA.
  Acetaldehyde <=> Acetate. Acetaldehyde + NADP+ + H2O <=> Acetate + NADPH + H+ (R00711, EC 1.2.1.-). Catalysed by aldehyde dehydrogenase: FF32_01930.
  Malonyl-CoA <=> Dodecanoyl-[acyl-carrier protein]. Malonyl-CoA + Acetyl-CoA <=> Dodecanoyl-[acyl-carrier protein] (R11671). Catalysed by 3-oxoacyl-[acyl-carrier protein] reductase: fabG (FF32_16225), fabG (FF32_17260); enoyl-[acyl-carrier protein] reductase I: FF32_16265; [acyl-carrier-protein] S-malonyltransferase: FF32_17265.
  L-Aspartate <=> Oxaloacetate. L-Aspartate + 2-Oxoglutarate <=> Oxaloacetate + L-Glutamate (R00355, EC 2.6.1.1). Catalysed by aspartate aminotransferase: FF32_14045.
  Oxaloacetate <=> Phosphoenolpyruvate. ATP + Oxaloacetate <=> ADP + Phosphoenolpyruvate + CO2 (R00341, EC 4.1.1.49). Catalysed by phosphoenolpyruvate carboxykinase (ATP): FF32_18665.
  Pyruvate <=> Phosphoenolpyruvate. ATP + Pyruvate + H2O <=> AMP + Phosphoenolpyruvate + Orthophosphate (R00199, EC 2.7.9.2). Catalysed by pyruvate, water dikinase: FF32_14240.
  Pyruvate <=> Phosphoenolpyruvate. ATP + Pyruvate <=> ADP + Phosphoenolpyruvate (R00200, EC 2.7.1.40). Catalysed by pyruvate kinase: FF32_02020, FF32_12840.
  Pyruvate <=> Acetyl-CoA. Pyruvate + CoA + NAD+ <=> Acetyl-CoA + CO2 + NADH + H+ (R00209, EC 1.2.1.104). Catalysed by pyruvate dehydrogenase E1 component: aceE (FF32_12770); dihydrolipoyl dehydrogenase: FF32_04905, FF32_11195; pyruvate dehydrogenase E2 component (dihydrolipoyllysine-residue acetyltransferase): FF32_02285, FF32_12765.
  4-Coumarate <=> 4-Hydroxystyrene. 4-Coumarate <=> 4-Hydroxystyrene + CO2 (R02952, EC 4.1.1.102). Catalysed by flavin prenyltransferase: FF32_13600.
  Sinapyl alcohol <=> Syringyl lignin (R03919, EC 1.11.1.21). Catalysed by catalase-peroxidase: FF32_04080.
  L-Tyrosine <=> 3-(4-Hydroxyphenyl)pyruvate. L-Tyrosine + 2-Oxoglutarate <=> 3-(4-Hydroxyphenyl)pyruvate + L-Glutamate (R00734, EC 2.6.1.1, 2.6.1.9). Catalysed by aspartate aminotransferase: FF32_14045; histidinol-phosphate aminotransferase: FF32_02990, FF32_09465.
  Coniferyl alcohol <=> Guaiacyl lignin (R02596, EC 1.11.1.21). Catalysed by catalase-peroxidase: FF32_04080.
  4-Coumaryl alcohol <=> p-Hydroxyphenyl lignin (R04007, EC 1.11.1.21). Catalysed by catalase-peroxidase: FF32_04080.
  Dimethylallyl diphosphate <=> tRNA containing 6-isopentenyladenosine. Dimethylallyl diphosphate + tRNA adenine <=> Diphosphate + tRNA containing 6-isopentenyladenosine (R01122, EC 2.5.1.75). Catalysed by tRNA dimethylallyltransferase: FF32_17800.
  Dimethylallyl diphosphate <=> 1-Hydroxy-2-methyl-2-butenyl 4-diphosphate. Dimethylallyl diphosphate + 2 Oxidized ferredoxin + H2O <=> 1-Hydroxy-2-methyl-2-butenyl 4-diphosphate + 2 Reduced ferredoxin + 2 H+ (R08210, EC 1.17.7.4). Catalysed by 4-hydroxy-3-methylbut-2-en-1-yl diphosphate reductase: ispH.
  Menaquinone <=> Menaquinol. Menaquinone + H+ + NADH <=> Menaquinol + NAD+ (R02964, EC 1.6.5.2). Catalysed by NAD(P)H dehydrogenase (quinone): FF32_00910; NAD(P)H dehydrogenase (quinone): FF32_00370, FF32_15120.
  Phylloquinol <=> Phylloquinone. Phylloquinone + NADH + H+ <=> Phylloquinol + NAD+ (R03816, EC 1.6.5.2). Catalysed by NAD(P)H dehydrogenase (quinone): FF32_00910; NAD(P)H dehydrogenase (quinone): FF32_00370, FF32_15120.
  Diacetyl <=> (S)-Acetoin. Diacetyl + NADH + H+ <=> (S)-Acetoin + NAD+ (R09078, EC 1.1.1.304). Catalysed by meso-butanediol dehydrogenase / (S,S)-butanediol dehydrogenase / diacetyl reductase: FF32_04215.
  L-Valine <=> 3-Methyl-2-oxobutanoic acid. L-Valine + Pyruvate <=> 3-Methyl-2-oxobutanoic acid + L-Alanine (R01215, EC 2.6.1.66). Catalysed by alanine-synthesizing transaminase: FF32_11525.
  2-Oxoglutarate <=> Succinyl-CoA. 2-Oxoglutarate + CoA + NAD+ <=> Succinyl-CoA + CO2 + NADH + H+ (R08549, EC 1.2.1.105). Catalysed by 2-oxoglutarate dehydrogenase E1 component: FF32_11185; dihydrolipoyl dehydrogenase: FF32_04905, FF32_11195; 2-oxoglutarate dehydrogenase E2 component (dihydrolipoamide succinyltransferase): FF32_11190.
  L-Glutamate <=> 2-Oxoglutarate. 2 L-Glutamate + NADP+ <=> L-Glutamine + 2-Oxoglutarate + NADPH + H+ (R00114, EC 1.4.1.13). Catalysed by glutamate synthase (NADPH) large chain: gltB (FF32_09660); glutamate synthase (NADPH) small chain: FF32_09665.
  L-Glutamate <=> L-Glutamyl 5-phosphate. ATP + L-Glutamate <=> ADP + L-Glutamyl 5-phosphate (R00239, EC 2.7.2.11). Catalysed by glutamate 5-kinase: FF32_07670.
  L-Glutamate <=> N-Acetyl-L-glutamate. Acetyl-CoA + L-Glutamate <=> CoA + N-Acetyl-L-glutamate (R00259, EC 2.3.1.1). Catalysed by glutamate N-acetyltransferase / amino-acid N-acetyltransferase: argJ (FF32_17375); amino-acid N-acetyltransferase: FF32_09910.
  N-Acetyl-L-glutamate <=> N-Acetyl-L-glutamate 5-phosphate. ATP + N-Acetyl-L-glutamate <=> ADP + N-Acetyl-L-glutamate 5-phosphate (R02649, EC 2.7.2.8). Catalysed by acetylglutamate kinase: FF32_08705.
  L-Glutamate + L-Aspartate 4-semialdehyde <=> 2-Oxoglutarate + L-2,4-Diaminobutanoate (R06977, EC 2.6.1.76). Catalysed by diaminobutyrate-2-oxoglutarate transaminase: FF32_15215.
  Links L-2,4-Diaminobutanoate and 1,3-Diaminopropane. L-2,4-Diaminobutanoate <=> 1,3-Diaminopropane + CO2 (R07650, EC 4.1.1.86). Catalysed by L-2,4-diaminobutyrate decarboxylase: FF32_04710.
  Uroporphyrinogen I <=> Coproporphyrinogen I. Uroporphyrinogen I <=> Coproporphyrinogen I + 4 CO2 (R04972, EC 4.1.1.37). Catalysed by uroporphyrinogen decarboxylase: hemE.
  Protoporphyrin <=> Magnesium protoporphyrin. ATP + Protoporphyrin + Magnesium cation + H2O <=> ADP + Orthophosphate + Magnesium protoporphyrin + 2 H+ (R03877, EC 6.6.1.1). Catalysed by magnesium chelatase subunit D: FF32_13100.
  Heme <=> Heme O. Heme + H2O + trans,trans-Farnesyl diphosphate <=> Heme O + Diphosphate (R07411, EC 2.5.1.141). Catalysed by heme o synthase: FF32_10630.
  Heme O <=> Heme A. Heme O + H2O + 2 Acceptor <=> Heme A + 2 Reduced acceptor (R07412, EC 1.17.99.9). Catalysed by heme a synthase: FF32_14465.
  3-Phospho-D-glycerate <=> 3-Phospho-D-glyceroyl phosphate. ATP + 3-Phospho-D-glycerate <=> ADP + 3-Phospho-D-glyceroyl phosphate (R01512, EC 2.7.2.3). Catalysed by phosphoglycerate kinase: FF32_06515.
  3-Phospho-D-glycerate <=> 3-Phosphonooxypyruvate. 3-Phospho-D-glycerate + NAD+ <=> 3-Phosphonooxypyruvate + NADH + H+ (R01513, EC 1.1.1.95). Catalysed by D-3-phosphoglycerate dehydrogenase / 2-oxoglutarate reductase: FF32_05225.
  L-Serine <=> Pyruvate. L-Serine <=> Pyruvate + Ammonia (R00220, EC 4.3.1.17, 4.3.1.19). Catalysed by L-serine dehydratase: FF32_01480, FF32_08325; threonine dehydratase: FF32_06360.
  L-Serine <=> O-Phospho-L-serine. O-Phospho-L-serine + H2O <=> L-Serine + Orthophosphate (R00582, EC 3.1.3.3). Catalysed by phosphoserine phosphatase: FF32_17910.
  O-Phospho-L-serine <=> 3-Phosphonooxypyruvate. O-Phospho-L-serine + 2-Oxoglutarate <=> 3-Phosphonooxypyruvate + L-Glutamate (R04173, EC 2.6.1.52). Catalysed by phosphoserine aminotransferase: FF32_16015.
  L-Cystathionine <=> L-Homocysteine. L-Cystathionine + H2O <=> L-Homocysteine + Ammonia + Pyruvate (R01286, EC 4.4.1.13). Catalysed by cysteine-S-conjugate beta-lyase: FF32_08210.
  L-Homocysteine <=> L-Methionine. 5-Methyltetrahydrofolate + L-Homocysteine <=> Tetrahydrofolate + L-Methionine (R00946, EC 2.1.1.13). Catalysed by 5-methyltetrahydrofolate--homocysteine methyltransferase: FF32_15150.
  2-(2'-Methylthio)ethylmalic acid <=> 3-(2'-Methylthio)ethylmalic acid (R08620, EC 4.2.1.170). Catalysed by 3-isopropylmalate/(R)-2-methylmalate dehydratase large subunit: FF32_13950.
  2-Oxo-5-methylthiopentanoic acid <=> Homomethionine. 2-Oxo-5-methylthiopentanoic acid + L-Amino acid <=> Homomethionine + 2-Oxo acid (R08622, EC 2.6.1.-). Catalysed by branched-chain amino acid aminotransferase: FF32_09040, FF32_09460.
  L-Homocysteine <=> L-Methionine. 5-Methyltetrahydropteroyltri-L-glutamate + L-Homocysteine <=> Tetrahydropteroyltri-L-glutamate + L-Methionine (R04405, EC 2.1.1.14). Catalysed by 5-methyltetrahydropteroyltriglutamate--homocysteine methyltransferase: FF32_02625.
  D-Glycerate <=> 2-Phospho-D-glycerate. D-Glycerate + ATP <=> 2-Phospho-D-glycerate + ADP (R08572, EC 2.7.1.165). Catalysed by glycerate 2-kinase: FF32_02800; glycerate 2-kinase: FF32_12755.
  2-Phospho-D-glycerate <=> Phosphoenolpyruvate. 2-Phospho-D-glycerate <=> Phosphoenolpyruvate + H2O (R00658, EC 4.2.1.11). Catalysed by enolase 1/2/3: eno (FF32_09680).
  2-Phospho-D-glycerate <=> 3-Phospho-D-glycerate (R01518, EC 5.4.2.12). Catalysed by 2,3-bisphosphoglycerate-independent phosphoglycerate mutase: FF32_06410.
  Ammonia <=> Carbamoyl phosphate. ATP + Ammonia + HCO3- <=> ADP + Carbamoyl phosphate + H2O (R00150, EC 2.7.2.2). Catalysed by carbamate kinase: FF32_10690.
  Ammonia <=> L-Glutamine. L-Glutamine + H2O <=> L-Glutamate + Ammonia (R00256, EC 3.5.1.2, 6.3.5.5). Catalysed by glutaminase: FF32_13490; carbamoyl-phosphate synthase large subunit: carB; carbamoyl-phosphate synthase small subunit: FF32_07905.
  L-Proline <=> (S)-1-Pyrroline-5-carboxylate. L-Proline + NAD+ <=> (S)-1-Pyrroline-5-carboxylate + NADH + H+ (R01248, EC 1.5.1.2). Catalysed by pyrroline-5-carboxylate reductase: FF32_08095.
  L-Proline <=> (S)-1-Pyrroline-5-carboxylate. L-Proline + NADP+ <=> (S)-1-Pyrroline-5-carboxylate + NADPH + H+ (R01251, EC 1.5.1.2). Catalysed by pyrroline-5-carboxylate reductase: FF32_08095.
  L-Proline <=> (S)-1-Pyrroline-5-carboxylate. L-Proline + Quinone <=> (S)-1-Pyrroline-5-carboxylate + Hydroquinone (R01253, EC 1.5.5.2). Catalysed by RHH-type transcriptional regulator, proline utilization regulon repressor / proline dehydrogenase / delta 1-pyrroline-5-carboxylate dehydrogenase: FF32_12610, FF32_12615.
  ATP + Glycerol <=> ADP + sn-Glycerol 3-phosphate (R00847, EC 2.7.1.30). Catalysed by glycerol kinase: FF32_16600.
  CDP-diacylglycerol <=> Phosphatidylserine. CDP-diacylglycerol + L-Serine <=> CMP + Phosphatidylserine (R01800, EC 2.7.8.8). Catalysed by CDP-diacylglycerol---serine O-phosphatidyltransferase: FF32_03015.
  Phosphatidylserine <=> Phosphatidylethanolamine. Phosphatidylserine <=> Phosphatidylethanolamine + CO2 (R02055, EC 4.1.1.65). Catalysed by phosphatidylserine decarboxylase: FF32_17845.
  Phosphatidate <=> CDP-diacylglycerol. CTP + Phosphatidate <=> Diphosphate + CDP-diacylglycerol (R01799, EC 2.7.7.41). Catalysed by phosphatidate cytidylyltransferase: FF32_08835.
  CDP-diacylglycerol <=> Phosphatidylcholine. CDP-diacylglycerol + Choline <=> CMP + Phosphatidylcholine (R05794, EC 2.7.8.24). Catalysed by phosphatidylcholine synthase: FF32_03645.
  Phosphatidate <=> 1-Acyl-sn-glycerol 3-phosphate. Phosphatidate + CoA <=> 1-Acyl-sn-glycerol 3-phosphate + Acyl-CoA (R02241, EC 2.3.1.51). Catalysed by 1-acyl-sn-glycerol-3-phosphate acyltransferase: FF32_06965.
  1,2-Diacyl-sn-glycerol <=> Phosphatidate. ATP + 1,2-Diacyl-sn-glycerol <=> ADP + Phosphatidate (R02240, EC 2.7.1.107). Catalysed by diacylglycerol kinase (ATP): FF32_02700, FF32_11105.
  Phosphatidylcholine <=> (9Z,12Z,15Z)-Octadecatrienoic acid. Phosphatidylcholine + H2O <=> 1-Acyl-sn-glycero-3-phosphocholine + (9Z,12Z,15Z)-Octadecatrienoic acid (R07859, EC 3.1.1.4). Catalysed by phospholipase A1/A2: FF32_11930.
  Phosphatidylcholine <=> (9Z,12Z,15Z)-Octadecatrienoic acid. Phosphatidylcholine + H2O <=> 2-Acyl-sn-glycero-3-phosphocholine + (9Z,12Z,15Z)-Octadecatrienoic acid (R07860, EC 3.1.1.32). Catalysed by phospholipase A1/A2: FF32_11930.
  Phosphatidylethanolamine <=> Phosphatidyl-N-methylethanolamine. S-Adenosyl-L-methionine + Phosphatidylethanolamine <=> S-Adenosyl-L-homocysteine + Phosphatidyl-N-methylethanolamine (R02056, EC 2.1.1.17). Catalysed by phosphatidylethanolamine/phosphatidyl-N-methylethanolamine N-methyltransferase: FF32_09145.
  Phosphatidyl-N-methylethanolamine <=> Phosphatidyl-N-dimethylethanolamine. S-Adenosyl-L-methionine + Phosphatidyl-N-methylethanolamine <=> S-Adenosyl-L-homocysteine + Phosphatidyl-N-dimethylethanolamine (R03424, EC 2.1.1.71). Catalysed by phosphatidylethanolamine/phosphatidyl-N-methylethanolamine N-methyltransferase: FF32_09145.
  Phosphatidyl-N-dimethylethanolamine <=> Phosphatidylcholine. S-Adenosyl-L-methionine + Phosphatidyl-N-dimethylethanolamine <=> S-Adenosyl-L-homocysteine + Phosphatidylcholine (R01320, EC 2.1.1.71). Catalysed by phosphatidylethanolamine/phosphatidyl-N-methylethanolamine N-methyltransferase: FF32_09145.
  ADP <=> ATP. ATP + NDP <=> ADP + Nucleoside triphosphate (R00331, EC 2.7.4.6). Catalysed by nucleoside-diphosphate kinase: FF32_09335.
  L-Glutamate 5-semialdehyde <=> L-Glutamyl 5-phosphate. L-Glutamate 5-semialdehyde + Orthophosphate + NADP+ <=> L-Glutamyl 5-phosphate + NADPH + H+ (R03313, EC 1.2.1.41). Catalysed by glutamate-5-semialdehyde dehydrogenase: FF32_13625.
  N-Acetyl-L-glutamate 5-semialdehyde <=> N-Acetyl-L-glutamate 5-phosphate. N-Acetyl-L-glutamate 5-semialdehyde + Orthophosphate + NADP+ <=> N-Acetyl-L-glutamate 5-phosphate + NADPH + H+ (R03443, EC 1.2.1.38). Catalysed by N-acetyl-gamma-glutamyl-phosphate reductase: FF32_06165.
  S-Adenosylmethioninamine + Putrescine <=> Spermidine. S-Adenosylmethioninamine + Putrescine <=> 5'-Methylthioadenosine + Spermidine (R01920, EC 2.5.1.16). Catalysed by spermidine synthase: FF32_05285.
  sn-Glycerol 3-phosphate <=> Glycerone phosphate. sn-Glycerol 3-phosphate + NAD+ <=> Glycerone phosphate + NADH + H+ (R00842, EC 1.1.1.94). Catalysed by glycerol-3-phosphate dehydrogenase (NAD(P)+): FF32_17715.
  sn-Glycerol 3-phosphate <=> Glycerone phosphate. sn-Glycerol 3-phosphate + NADP+ <=> Glycerone phosphate + NADPH + H+ (R00844, EC 1.1.1.94). Catalysed by glycerol-3-phosphate dehydrogenase (NAD(P)+): FF32_17715.
  sn-Glycerol 3-phosphate <=> Glycerone phosphate. sn-Glycerol 3-phosphate + FAD <=> Glycerone phosphate + FADH2 (R00848, EC 1.1.5.3). Catalysed by glycerol-3-phosphate dehydrogenase: FF32_16595.
  sn-Glycerol 3-phosphate <=> 1-Acyl-sn-glycerol 3-phosphate. Acyl phosphate + sn-Glycerol 3-phosphate <=> 1-Acyl-sn-glycerol 3-phosphate + Orthophosphate (R12241, EC 2.3.1.275). Catalysed by acyl phosphate:glycerol-3-phosphate acyltransferase: FF32_01515.
  D-Ribulose 5-phosphate <=> D-Xylulose 5-phosphate (R01529, EC 5.1.3.1). Catalysed by ribulose-phosphate 3-epimerase: FF32_12005.
  2-Polyprenyl-6-methoxyphenol <=> 2-Polyprenyl-6-methoxy-1,4-benzoquinone. 2-Polyprenyl-6-methoxyphenol + Oxygen <=> 2-Polyprenyl-6-methoxy-1,4-benzoquinone + H2O (R08773, EC 1.14.13.-). Catalysed by 2-octaprenyl-6-methoxyphenol hydroxylase: FF32_06390.
  2-Polyprenyl-6-methoxy-1,4-benzoquinone <=> 2-Polyprenyl-3-methyl-6-methoxy-1,4-benzoquinone. 2-Polyprenyl-6-methoxy-1,4-benzoquinone + S-Adenosyl-L-methionine <=> 2-Polyprenyl-3-methyl-6-methoxy-1,4-benzoquinone + S-Adenosyl-L-homocysteine (R08774). Catalysed by demethylmenaquinone methyltransferase / 2-methoxy-6-polyprenyl-1,4-benzoquinol methylase: ubiE.
  2-Polyprenyl-3-methyl-6-methoxy-1,4-benzoquinone <=> 2-Polyprenyl-3-methyl-5-hydroxy-6-methoxy-1,4-benzoquinone. 2-Polyprenyl-3-methyl-6-methoxy-1,4-benzoquinone + Reduced acceptor + Oxygen <=> 2-Polyprenyl-3-methyl-5-hydroxy-6-methoxy-1,4-benzoquinone + Acceptor + H2O (R08775, EC 1.14.13.-). Catalysed by 3-demethoxyubiquinol 3-hydroxylase: FF32_09550.
  D-Fructose 6-phosphate <=> D-Fructose 1,6-bisphosphate. ATP + D-Fructose 6-phosphate <=> ADP + D-Fructose 1,6-bisphosphate (R00756, EC 2.7.1.11). Catalysed by ATP-dependent phosphofructokinase / diphosphate-dependent phosphofructokinase: FF32_16135.
  D-Fructose 1,6-bisphosphate <=> Glycerone phosphate + D-Glyceraldehyde 3-phosphate (R01068, EC 4.1.2.13). Catalysed by fructose-bisphosphate aldolase, class II: FF32_06510.
  D-Glyceraldehyde 3-phosphate <=> Glycerone phosphate (R01015, EC 5.3.1.1). Catalysed by triosephosphate isomerase (TIM): FF32_07945.
  D-Glyceraldehyde 3-phosphate <=> 3-Phospho-D-glyceroyl phosphate. D-Glyceraldehyde 3-phosphate + Orthophosphate + NAD+ <=> 3-Phospho-D-glyceroyl phosphate + NADH + H+ (R01061, EC 1.2.1.12). Catalysed by glyceraldehyde 3-phosphate dehydrogenase (phosphorylating): gapA (FF32_12845), FF32_13730.
  D-Glyceraldehyde 3-phosphate + D-Fructose 6-phosphate <=> D-Erythrose 4-phosphate + D-Xylulose 5-phosphate. D-Fructose 6-phosphate + D-Glyceraldehyde 3-phosphate <=> D-Erythrose 4-phosphate + D-Xylulose 5-phosphate (R01067, EC 2.2.1.1). Catalysed by transketolase: FF32_06535.
  D-Glyceraldehyde 3-phosphate + Sedoheptulose 7-phosphate <=> D-Xylulose 5-phosphate + D-Ribose 5-phosphate. Sedoheptulose 7-phosphate + D-Glyceraldehyde 3-phosphate <=> D-Ribose 5-phosphate + D-Xylulose 5-phosphate (R01641, EC 2.2.1.1). Catalysed by transketolase: FF32_06535.
  D-Ribose 5-phosphate <=> 5-Phospho-alpha-D-ribose 1-diphosphate. ATP + D-Ribose 5-phosphate <=> AMP + 5-Phospho-alpha-D-ribose 1-diphosphate (R01049, EC 2.7.6.1). Catalysed by ribose-phosphate pyrophosphokinase: FF32_11810.
  D-Ribose 5-phosphate <=> D-Ribulose 5-phosphate (R01056, EC 5.3.1.6). Catalysed by ribose 5-phosphate isomerase A: FF32_06355.
  D-Glyceraldehyde 3-phosphate + Sedoheptulose 7-phosphate <=> D-Erythrose 4-phosphate + D-Fructose 6-phosphate. Sedoheptulose 7-phosphate + D-Glyceraldehyde 3-phosphate <=> D-Erythrose 4-phosphate + D-Fructose 6-phosphate (R08575, EC 2.2.1.2). Catalysed by transaldolase: FF32_12285.
  D-Fructose 6-phosphate <=> D-Fructose 1,6-bisphosphate. Diphosphate + D-Fructose 6-phosphate <=> Orthophosphate + D-Fructose 1,6-bisphosphate (R00764, EC 2.7.1.90). Catalysed by ATP-dependent phosphofructokinase / diphosphate-dependent phosphofructokinase: FF32_16135.
  2-Oxoadipate <=> Glutaryl-CoA. 2-Oxoadipate + CoA + NAD+ <=> Glutaryl-CoA + CO2 + NADH + H+ (R01933, EC 1.2.1.-). Catalysed by dihydrolipoyl dehydrogenase: FF32_04905, FF32_11195; 2-oxoglutarate dehydrogenase E2 component (dihydrolipoamide succinyltransferase): FF32_11190.
  Glutaryl-CoA <=> Crotonoyl-CoA. Glutaryl-CoA + Electron-transferring flavoprotein <=> Crotonoyl-CoA + Reduced electron-transferring flavoprotein + CO2 (R02488, EC 1.3.8.6). Catalysed by glutaryl-CoA dehydrogenase: FF32_09595.
  Indole <=> L-Tryptophan. L-Serine + Indole <=> L-Tryptophan + H2O (R00674, EC 4.2.1.20). Catalysed by tryptophan synthase alpha chain: trpA, FF32_13990; tryptophan synthase beta chain: FF32_00650, FF32_13985.
  S-Adenosyl-L-methionine <=> S-Adenosylmethioninamine. S-Adenosyl-L-methionine + H+ <=> S-Adenosylmethioninamine + CO2 (R00178, EC 4.1.1.50). Catalysed by S-adenosylmethionine decarboxylase: FF32_01580.
  L-Arginine <=> L-Citrulline. L-Arginine + H2O <=> L-Citrulline + Ammonia (R00552, EC 3.5.3.6). Catalysed by arginine deiminase: FF32_10680.
  L-Arginine <=> Agmatine. L-Arginine <=> Agmatine + CO2 (R00566, EC 4.1.1.19). Catalysed by arginine decarboxylase: FF32_02860.
  Agmatine <=> Putrescine. Agmatine + H2O <=> Putrescine + Urea (R01157, EC 3.5.3.11). Catalysed by agmatinase: FF32_04180.
  Prephenate <=> 3-(4-Hydroxyphenyl)pyruvate. Prephenate + NAD+ <=> 3-(4-Hydroxyphenyl)pyruvate + CO2 + NADH + H+ (R01728, EC 1.3.1.12). Catalysed by cyclohexadieny/prephenate dehydrogenase / 3-phosphoshikimate 1-carboxyvinyltransferase: FF32_16005.
  Isocitrate <=> 2-Oxoglutarate. Isocitrate + NAD+ <=> 2-Oxoglutarate + CO2 + NADH + H+ (R00709, EC 1.1.1.41). Catalysed by isocitrate dehydrogenase (NAD+): FF32_01710.
  Isocitrate <=> Oxalosuccinate. Isocitrate + NADP+ <=> Oxalosuccinate + NADPH + H+ (R01899, EC 1.1.1.42). Catalysed by isocitrate dehydrogenase: FF32_11420.
  Oxalosuccinate <=> 2-Oxoglutarate. Oxalosuccinate <=> 2-Oxoglutarate + CO2 (R00268, EC 1.1.1.42). Catalysed by isocitrate dehydrogenase: FF32_11420.
  (S)-Malate <=> Fumarate. (S)-Malate <=> Fumarate + H2O (R01082, EC 4.2.1.2). Catalysed by fumarate hydratase, class I: FF32_15370; fumarate hydratase, class II: aspA (FF32_14105).
  D-Glucose 1-phosphate <=> alpha-D-Glucose 6-phosphate (R00959, EC 5.4.2.2). Catalysed by phosphoglucomutase: FF32_18320; phosphomannomutase / phosphoglucomutase: FF32_08710.
  alpha-D-Glucose 6-phosphate <=> beta-D-Glucose 6-phosphate (R02739, EC 5.1.3.15, 5.3.1.9). Catalysed by glucose-6-phosphate 1-epimerase: FF32_11310; glucose-6-phosphate isomerase: pgi (FF32_12810), FF32_17930.
  beta-D-Glucose 6-phosphate <=> D-Glucono-1,5-lactone 6-phosphate. beta-D-Glucose 6-phosphate + NADP+ <=> D-Glucono-1,5-lactone 6-phosphate + NADPH + H+ (R02736, EC 1.1.1.363, 1.1.1.49). Catalysed by glucose-6-phosphate 1-dehydrogenase: FF32_12970.
  D-Glucono-1,5-lactone 6-phosphate <=> 6-Phospho-D-gluconate. D-Glucono-1,5-lactone 6-phosphate + H2O <=> 6-Phospho-D-gluconate (R02035, EC 3.1.1.31). Catalysed by 6-phosphogluconolactonase: FF32_12975.
  beta-D-Glucose 6-phosphate <=> D-Glucono-1,5-lactone 6-phosphate. beta-D-Glucose 6-phosphate + NAD+ <=> D-Glucono-1,5-lactone 6-phosphate + NADH + H+ (R10907, EC 1.1.1.363). Catalysed by glucose-6-phosphate 1-dehydrogenase: FF32_12970.
  alpha-D-Glucose 6-phosphate <=> beta-D-Fructose 6-phosphate (R02740, EC 5.3.1.9). Catalysed by glucose-6-phosphate isomerase: pgi, FF32_17930.
  alpha-D-Glucose 6-phosphate <=> D-Fructose 6-phosphate (R13199, EC 5.3.1.9). Catalysed by glucose-6-phosphate isomerase: pgi, FF32_17930.
  D-Glucose 1-phosphate <=> D-Glucose 6-phosphate (R08639, EC 5.4.2.2). Catalysed by phosphoglucomutase: FF32_18320; phosphomannomutase / phosphoglucomutase: FF32_08710.
  D-Glucose 6-phosphate <=> D-Glucose. ATP + D-Glucose <=> ADP + D-Glucose 6-phosphate (R00299, EC 2.7.1.2). Catalysed by glucokinase: FF32_13000.
  D-Gluconic acid <=> 6-Phospho-D-gluconate. ATP + D-Gluconic acid <=> ADP + 6-Phospho-D-gluconate (R01737, EC 2.7.1.12). Catalysed by gluconokinase: FF32_10970.
  D-Glucose <=> D-Glucono-1,5-lactone. D-Glucose + Ubiquinone <=> D-Glucono-1,5-lactone + Ubiquinol (R06620, EC 1.1.5.2). Catalysed by quinoprotein glucose dehydrogenase: FF32_10155.
  D-Glucose 6-phosphate <=> D-Fructose 6-phosphate (R00771, EC 5.3.1.9). Catalysed by glucose-6-phosphate isomerase: pgi, FF32_17930.
  1D-myo-Inositol 3-phosphate <=> myo-Inositol. 1D-myo-Inositol 3-phosphate + H2O <=> myo-Inositol + Orthophosphate (R01187, EC 3.1.3.25). Catalysed by myo-inositol-1(or 4)-monophosphatase: FF32_09365, FF32_10235, FF32_15935.
  myo-Inositol <=> 2,4,6/3,5-Pentahydroxycyclohexanone. myo-Inositol + NAD+ <=> 2,4,6/3,5-Pentahydroxycyclohexanone + NADH + H+ (R01183, EC 1.1.1.18). Catalysed by myo-inositol 2-dehydrogenase / D-chiro-inositol 1-dehydrogenase: FF32_03980.
  L-Homoserine <=> O-Succinyl-L-homoserine. Succinyl-CoA + L-Homoserine <=> CoA + O-Succinyl-L-homoserine (R01777, EC 2.3.1.46). Catalysed by homoserine O-acetyltransferase/O-succinyltransferase: metX (FF32_08085), FF32_09545.
  Succinate <=> Succinyl-CoA. ATP + Succinate + CoA <=> ADP + Orthophosphate + Succinyl-CoA (R00405, EC 6.2.1.5). Catalysed by succinyl-CoA synthetase alpha subunit: FF32_11205; succinyl-CoA synthetase beta subunit: sucC (FF32_11200).
  Succinate <=> Fumarate. Quinone + Succinate <=> Hydroquinone + Fumarate (R02164, EC 1.3.5.1). Catalysed by succinate dehydrogenase flavoprotein subunit: sdhA (FF32_11175); succinate dehydrogenase iron-sulfur subunit: sdhB (FF32_11180); succinate dehydrogenase cytochrome b subunit: FF32_11165; succinate dehydrogenase membrane anchor subunit: FF32_11170.
  L-Threonine <=> Glycine. L-Threonine <=> Glycine + Acetaldehyde (R00751, EC 4.1.2.48). Catalysed by threonine aldolase: FF32_00310, FF32_10270.
  L-Threonine <=> 2-Oxobutanoate. L-Threonine <=> 2-Oxobutanoate + Ammonia (R00996, EC 4.3.1.19). Catalysed by threonine dehydratase: FF32_06360.
  Penicillin <=> Penicilloic acid. Penicillin + H2O <=> Penicilloic acid (R06363, EC 3.5.2.6). Catalysed by beta-lactamase class A: FF32_03300, FF32_13940.
  Fe-coproporphyrin III <=> Coproporphyrin III. Fe-coproporphyrin III + 2 H+ <=> Coproporphyrin III + Fe2+ (R11329, EC 4.99.1.9). Catalysed by protoporphyrin/coproporphyrin ferrochelatase: hemH.
  Aminofructose 6-phosphate <=> Iminoerythrose 4-phosphate. Aminofructose 6-phosphate + D-Ribose 5-phosphate <=> Iminoerythrose 4-phosphate + Sedoheptulose 7-phosphate (R06590, EC 2.2.1.1). Catalysed by transketolase: FF32_06535.
  AMP <=> ADP. ATP + AMP <=> 2 ADP (R00127, EC 2.7.4.3). Catalysed by adenylate kinase: FF32_02280.
  IMP <=> 1-(5'-Phosphoribosyl)-5-formamido-4-imidazolecarboxamide. IMP + H2O <=> 1-(5'-Phosphoribosyl)-5-formamido-4-imidazolecarboxamide (R01127, EC 3.5.4.10). Catalysed by phosphoribosylaminoimidazolecarboxamide formyltransferase / IMP cyclohydrolase: purH (FF32_16180).
  IMP <=> Xanthosine 5'-phosphate. IMP + NAD+ + H2O <=> Xanthosine 5'-phosphate + NADH + H+ (R01130, EC 1.1.1.205). Catalysed by IMP dehydrogenase: FF32_09950.
  Xanthosine 5'-phosphate <=> Xanthine. Xanthosine 5'-phosphate + Diphosphate <=> Xanthine + 5-Phospho-alpha-D-ribose 1-diphosphate (R02142, EC 2.4.2.22, 2.4.2.8). Catalysed by hypoxanthine phosphoribosyltransferase: FF32_14230; xanthine phosphoribosyltransferase: FF32_14160.
  Xanthosine 5'-phosphate <=> Xanthosine. Xanthosine 5'-phosphate + H2O <=> Xanthosine + Orthophosphate (R02719, EC 3.1.3.5). Catalysed by 5'-nucleotidase: FF32_13280; 5'/3'-nucleotidase: FF32_01615.
  Xanthosine <=> Xanthine. Xanthosine + Orthophosphate <=> Xanthine + alpha-D-Ribose 1-phosphate (R02297, EC 2.4.2.1). Catalysed by purine-nucleoside phosphorylase: deoD (FF32_10575).
  L-Asparagine <=> L-Aspartate. L-Asparagine + H2O <=> L-Aspartate + Ammonia (R00485, EC 3.5.1.1). Catalysed by L-asparaginase: ansA (FF32_01860), FF32_14300.
  Sulfate <=> Adenylyl sulfate. ATP + Sulfate <=> Diphosphate + Adenylyl sulfate (R00529, EC 2.7.7.4). Catalysed by bifunctional enzyme CysN/CysC: FF32_18370; sulfate adenylyltransferase subunit 1: FF32_17980; sulfate adenylyltransferase subunit 2: FF32_17985, FF32_18375.
  N-Acetylornithine <=> L-Ornithine. N-Acetylornithine + H2O <=> Acetate + L-Ornithine (R00669, EC 3.5.1.16). Catalysed by acetylornithine deacetylase: FF32_07555, FF32_07600.
  Ethanol <=> Acetaldehyde. Ethanol + NADP+ <=> Acetaldehyde + NADPH + H+ (R00746, EC 1.1.1.2). Catalysed by alcohol dehydrogenase (NADP+): FF32_00750.
  Ethanol <=> Acetaldehyde. Ethanol + NAD+ <=> Acetaldehyde + NADH + H+ (R00754, EC 1.1.1.1). Catalysed by S-(hydroxymethyl)glutathione dehydrogenase / alcohol dehydrogenase: FF32_01470; alcohol dehydrogenase, propanol-preferring: FF32_01925.
  5-Phosphoribosylamine <=> 5-Phospho-alpha-D-ribose 1-diphosphate. 5-Phosphoribosylamine + Diphosphate + L-Glutamate <=> L-Glutamine + 5-Phospho-alpha-D-ribose 1-diphosphate + H2O (R01072, EC 2.4.2.14). Catalysed by amidophosphoribosyltransferase: FF32_14015.
  L-Leucine <=> 4-Methyl-2-oxopentanoate. L-Leucine + 2-Oxoglutarate <=> 4-Methyl-2-oxopentanoate + L-Glutamate (R01090, EC 2.6.1.42). Catalysed by branched-chain amino acid aminotransferase: FF32_09040, FF32_09460.
  Butanoyl-CoA <=> Crotonoyl-CoA. Butanoyl-CoA + NAD+ <=> Crotonoyl-CoA + NADH + H+ (R01171, EC 1.3.1.44). Catalysed by enoyl-[acyl-carrier protein] reductase / trans-2-enoyl-CoA reductase (NAD+): FF32_00980.
  beta-D-Glucose <=> beta-D-Glucose 6-phosphate. ATP + beta-D-Glucose <=> ADP + beta-D-Glucose 6-phosphate (R01600, EC 2.7.1.2). Catalysed by glucokinase: FF32_13000.
  Apo-[acyl-carrier protein] <=> Acyl-carrier protein. CoA + Apo-[acyl-carrier protein] <=> Adenosine 3',5'-bisphosphate + Acyl-carrier protein (R01625, EC 2.7.8.7). Catalysed by holo-[acyl-carrier protein] synthase: FF32_17055.
  alpha-D-Glucose <=> alpha-D-Glucose 6-phosphate. ATP + alpha-D-Glucose <=> ADP + alpha-D-Glucose 6-phosphate (R01786, EC 2.7.1.2). Catalysed by glucokinase: FF32_13000.
  (S)-3-Hydroxybutanoyl-CoA <=> Acetoacetyl-CoA. (S)-3-Hydroxybutanoyl-CoA + NAD+ <=> Acetoacetyl-CoA + NADH + H+ (R01975, EC 1.1.1.35). Catalysed by 3-hydroxyacyl-CoA dehydrogenase / enoyl-CoA hydratase / 3-hydroxybutyryl-CoA epimerase / enoyl-CoA isomerase: fadB (FF32_12510).
  N-Acetylornithine <=> N-Acetyl-L-glutamate 5-semialdehyde. N-Acetylornithine + 2-Oxoglutarate <=> N-Acetyl-L-glutamate 5-semialdehyde + L-Glutamate (R02283, EC 2.6.1.11). Catalysed by acetylornithine/N-succinyldiaminopimelate aminotransferase: FF32_00965.
  (R,R)-Butane-2,3-diol <=> (R)-Acetoin. (R,R)-Butane-2,3-diol + NAD+ <=> (R)-Acetoin + NADH + H+ (R02946, EC 1.1.1.4). Catalysed by (R,R)-butanediol dehydrogenase / meso-butanediol dehydrogenase / diacetyl reductase: FF32_13540; meso-butanediol dehydrogenase / (S,S)-butanediol dehydrogenase / diacetyl reductase: FF32_04215.
  (S)-3-Hydroxybutanoyl-CoA <=> Crotonoyl-CoA. (S)-3-Hydroxybutanoyl-CoA <=> Crotonoyl-CoA + H2O (R03026, EC 4.2.1.150, 4.2.1.17). Catalysed by enoyl-CoA hydratase: FF32_04550; short-chain-enoyl-CoA hydratase: FF32_10890; 3-hydroxyacyl-CoA dehydrogenase / enoyl-CoA hydratase / 3-hydroxybutyryl-CoA epimerase / enoyl-CoA isomerase: fadB.
  Links (S)-2-Methylbutanoyl-CoA and CoA. (S)-2-Methylbutanoyl-CoA + Enzyme N6-(dihydrolipoyl)lysine <=> CoA + [Dihydrolipoyllysine-residue (2-methylpropanoyl)transferase] S-(2-methylbutanoyl)dihydrolipoyllysine (R03174, EC 2.3.1.168). Catalysed by 2-oxoisovalerate dehydrogenase E2 component (dihydrolipoyl transacylase): FF32_14615.
  (S,S)-Butane-2,3-diol <=> (S)-Acetoin. (S,S)-Butane-2,3-diol + NAD+ <=> (S)-Acetoin + NADH + H+ (R03707, EC 1.1.1.76). Catalysed by meso-butanediol dehydrogenase / (S,S)-butanediol dehydrogenase / diacetyl reductase: FF32_04215.
  5-Phosphoribosylamine <=> 5'-Phosphoribosylglycinamide. ATP + 5-Phosphoribosylamine + Glycine <=> ADP + Orthophosphate + 5'-Phosphoribosylglycinamide (R04144, EC 6.3.4.13). Catalysed by phosphoribosylamine---glycine ligase: FF32_00130.
  5'-Phosphoribosylglycinamide <=> 5'-Phosphoribosyl-N-formylglycinamide. 10-Formyltetrahydrofolate + 5'-Phosphoribosylglycinamide <=> Tetrahydrofolate + 5'-Phosphoribosyl-N-formylglycinamide (R04325, EC 2.1.2.2). Catalysed by phosphoribosylglycinamide formyltransferase 1: FF32_14080.
  5'-Phosphoribosyl-N-formylglycinamide <=> 2-(Formamido)-N1-(5'-phosphoribosyl)acetamidine. ATP + 5'-Phosphoribosyl-N-formylglycinamide + L-Glutamine + H2O <=> ADP + Orthophosphate + 2-(Formamido)-N1-(5'-phosphoribosyl)acetamidine + L-Glutamate (R04463, EC 6.3.5.3). Catalysed by phosphoribosylformylglycinamidine synthase: FF32_02465.
  2-(Formamido)-N1-(5'-phosphoribosyl)acetamidine <=> Aminoimidazole ribotide. ATP + 2-(Formamido)-N1-(5'-phosphoribosyl)acetamidine <=> ADP + Orthophosphate + Aminoimidazole ribotide (R04208, EC 6.3.3.1). Catalysed by phosphoribosylformylglycinamidine cyclo-ligase: FF32_14085.
  Aminoimidazole ribotide <=> 5-Carboxyamino-1-(5-phospho-D-ribosyl)imidazole. ATP + Aminoimidazole ribotide + HCO3- <=> ADP + Orthophosphate + 5-Carboxyamino-1-(5-phospho-D-ribosyl)imidazole (R07404, EC 6.3.4.18). Catalysed by 5-(carboxyamino)imidazole ribonucleotide synthase: FF32_00430.
  5-Carboxyamino-1-(5-phospho-D-ribosyl)imidazole <=> 1-(5-Phospho-D-ribosyl)-5-amino-4-imidazolecarboxylate (R07405, EC 5.4.99.18). Catalysed by 5-(carboxyamino)imidazole ribonucleotide mutase: FF32_00435.
  1-(5-Phospho-D-ribosyl)-5-amino-4-imidazolecarboxylate <=> 1-(5'-Phosphoribosyl)-5-amino-4-(N-succinocarboxamide)-imidazole. ATP + 1-(5-Phospho-D-ribosyl)-5-amino-4-imidazolecarboxylate + L-Aspartate <=> ADP + Orthophosphate + 1-(5'-Phosphoribosyl)-5-amino-4-(N-succinocarboxamide)-imidazole (R04591, EC 6.3.2.6). Catalysed by phosphoribosylaminoimidazole-succinocarboxamide synthase: FF32_02390.
  1-(5'-Phosphoribosyl)-5-amino-4-(N-succinocarboxamide)-imidazole <=> 1-(5'-Phosphoribosyl)-5-amino-4-imidazolecarboxamide. 1-(5'-Phosphoribosyl)-5-amino-4-(N-succinocarboxamide)-imidazole <=> Fumarate + 1-(5'-Phosphoribosyl)-5-amino-4-imidazolecarboxamide (R04559, EC 4.3.2.2). Catalysed by adenylosuccinate lyase: FF32_11395.
  1-(5'-Phosphoribosyl)-5-amino-4-imidazolecarboxamide <=> 1-(5'-Phosphoribosyl)-5-formamido-4-imidazolecarboxamide. 10-Formyltetrahydrofolate + 1-(5'-Phosphoribosyl)-5-amino-4-imidazolecarboxamide <=> Tetrahydrofolate + 1-(5'-Phosphoribosyl)-5-formamido-4-imidazolecarboxamide (R04560, EC 2.1.2.3). Catalysed by phosphoribosylaminoimidazolecarboxamide formyltransferase / IMP cyclohydrolase: purH.
  (2S,3S)-3-Hydroxy-2-methylbutanoyl-CoA <=> 2-Methylacetoacetyl-CoA. (2S,3S)-3-Hydroxy-2-methylbutanoyl-CoA + NAD+ <=> 2-Methylacetoacetyl-CoA + NADH + H+ (R04203, EC 1.1.1.35). Catalysed by 3-hydroxyacyl-CoA dehydrogenase / enoyl-CoA hydratase / 3-hydroxybutyryl-CoA epimerase / enoyl-CoA isomerase: fadB.
  (2S,3S)-3-Hydroxy-2-methylbutanoyl-CoA <=> 2-Methylbut-2-enoyl-CoA. (2S,3S)-3-Hydroxy-2-methylbutanoyl-CoA <=> 2-Methylbut-2-enoyl-CoA + H2O (R04204, EC 4.2.1.17). Catalysed by enoyl-CoA hydratase: FF32_04550; 3-hydroxyacyl-CoA dehydrogenase / enoyl-CoA hydratase / 3-hydroxybutyryl-CoA epimerase / enoyl-CoA isomerase: fadB.
  2-Octaprenyl-6-methoxy-1,4-benzoquinone <=> 2-Octaprenyl-3-methyl-6-methoxy-1,4-benzoquinone. 2-Octaprenyl-6-methoxy-1,4-benzoquinone + S-Adenosyl-L-methionine <=> 2-Octaprenyl-3-methyl-6-methoxy-1,4-benzoquinone + S-Adenosyl-L-homocysteine (R04990). Catalysed by demethylmenaquinone methyltransferase / 2-methoxy-6-polyprenyl-1,4-benzoquinol methylase: ubiE.
  Ethanol <=> Acetaldehyde. Ethanol + 2 Ferricytochrome c <=> 2 Ferrocytochrome c + Acetaldehyde + 2 H+ (R05198, EC 1.1.2.8). Catalysed by alcohol dehydrogenase (cytochrome c): FF32_04125.
  2-Octaprenyl-3-methyl-5-hydroxy-6-methoxy-1,4-benzoquinone <=> Ubiquinone-8. 2-Octaprenyl-3-methyl-5-hydroxy-6-methoxy-1,4-benzoquinone + S-Adenosyl-L-methionine <=> Ubiquinone-8 + S-Adenosyl-L-homocysteine (R05614, EC 2.1.1.64). Catalysed by 2-polyprenyl-6-hydroxyphenyl methylase / 3-demethylubiquinone-9 3-methyltransferase: FF32_15265.
  meso-2,3-Butanediol <=> (S)-Acetoin. meso-2,3-Butanediol + NAD+ <=> (S)-Acetoin + NADH + H+ (R10504, EC 1.1.1.-). Catalysed by (R,R)-butanediol dehydrogenase / meso-butanediol dehydrogenase / diacetyl reductase: FF32_13540.
  meso-2,3-Butanediol <=> (R)-Acetoin. meso-2,3-Butanediol + NAD+ <=> (R)-Acetoin + NADH + H+ (R10505, EC 1.1.1.-). Catalysed by meso-butanediol dehydrogenase / (S,S)-butanediol dehydrogenase / diacetyl reductase: FF32_04215.
  UDP-glucose <=> D-Glucose 1-phosphate. UTP + D-Glucose 1-phosphate <=> Diphosphate + UDP-glucose (R00289, EC 2.7.7.9). Catalysed by UTP--glucose-1-phosphate uridylyltransferase: FF32_18315.
  D-Fructose <=> D-Fructose 6-phosphate. ATP + D-Fructose <=> ADP + D-Fructose 6-phosphate (R00760, EC 2.7.1.4). Catalysed by fructokinase: FF32_12990.
  Sucrose <=> D-Fructose. Sucrose + H2O <=> D-Fructose + D-Glucose (R00801, EC 3.2.1.20). Catalysed by alpha-glucosidase: FF32_12860, FF32_12890.
  (S)-3-Methyl-2-oxopentanoic acid + Enzyme N6-(lipoyl)lysine <=> [Dihydrolipoyllysine-residue (2-methylpropanoyl)transferase] S-(2-methylbutanoyl)dihydrolipoyllysine + CO2 (R04225, EC 1.2.4.4). Catalysed by 2-oxoisovalerate dehydrogenase E1 component subunit alpha: FF32_14605; 2-oxoisovalerate dehydrogenase E1 component subunit beta: FF32_14610.
  Enzyme N6-(dihydrolipoyl)lysine + NAD+ <=> Enzyme N6-(lipoyl)lysine + NADH + H+ (R07618, EC 1.8.1.4). Catalysed by dihydrolipoyl dehydrogenase: FF32_04905, FF32_11195.

## Other genes on the map
  FF32_17270: phosphate acyltransferase [K03621; EC 2.3.1.274]

Name of this pathway: Biosynthesis of secondary metabolites - Halomonas campaniensis
KEGG pathway hcs01110
